Pathway: Sulfur metabolism - Yersinia pseudotuberculosis MD67
KEGG pathway ypu00920
Organism: Yersinia pseudotuberculosis MD67 (Prokaryotes > Bacteria > Enterobacteria > Yersinia)
Genes are placed on KEGG's reference pathway by orthology. The organism may not use every step.
Class: Metabolism > Energy metabolism

Sulfur is an essential element for life and the metabolism of organic sulfur compounds plays an important role in the global sulfur cycle. Sulfur occurs in various oxidation states ranging from +6 in sulfate to -2 in sulfide (H2S). Sulfate reduction can occur in both an energy consuming assimilatory pathway and an energy producing dissimilatory pathway. The assimilatory pathway, which is found in a wide range of organisms, produces reduced sulfur compounds for the biosynthesis of S-containing amino acids and does not lead to direct excretion of sulfide. In the dissimilatory pathway, which is restricted to obligatory anaerobic bacterial and archaeal lineages, sulfate (or sulfur) is the terminal electron acceptor of the respiratory chain producing large quantities of inorganic sulfide. Both pathways start from the activation of sulfate by reaction with ATP to form adenylyl sulfate (APS). In the assimilatory pathway APS is converted to 3'-phosphoadenylyl sulfate (PAPS) and then reduced to sulfite, and sulfite is further reduced to sulfide by the assimilatory sulfite reductase. In the dissimilatory pathway APS is directly reduced to sulfite, and sulfite is further reduced to sulfide by the dissimilatory sulfite reductase. The capacity for oxidation of sulfur is quite widespread among bacteria and archaea, comprising phototrophs and chemolithoautotrophs. The SOX (sulfur-oxidation) system is a well-known sulfur oxidation pathway and is found in both photosynthetic and non-photosynthetic sulfur-oxidizing bacteria. Green sulfur bacteria and purple sulfur bacteria carry out anoxygenic photosynthesis with reduced sulfur compounds such as sulfide and elemental sulfur, as well as thiosulfate (in some species with the SOX system), as the electron donor for photoautotrophic growth. In some chemolithoautotrophic sulfur oxidizers (such as Thiobacillus denitrificans), it has been suggested that dissimilatory sulfur reduction enzymes operate in the reverse direction, forming a sulfur oxidation pathway from sulfite to APS and then to sulfate.

## Assimilatory sulfate reduction, sulfate => H2S (module M00176, complete in this genome)
1. Sulfate <=> Adenylyl sulfate. ATP + Sulfate <=> Diphosphate + Adenylyl sulfate (R00529, EC 2.7.7.4). Catalysed by sulfate adenylyltransferase subunit 1: cysN (BZ21_4149); sulfate adenylyltransferase subunit 2: cysD (BZ21_4148).
2. Adenylyl sulfate => 3'-Phosphoadenylyl sulfate. ATP + Adenylyl sulfate <=> ADP + 3'-Phosphoadenylyl sulfate (R00509, EC 2.7.1.25). Catalysed by adenylylsulfate kinase: cysC (BZ21_4150).
3. 3'-Phosphoadenylyl sulfate => Sulfite. Thioredoxin + 3'-Phosphoadenylyl sulfate <=> Thioredoxin disulfide + Sulfite + Adenosine 3',5'-bisphosphate (R02021, EC 1.8.4.8). Catalysed by phosphoadenosine phosphosulfate reductase: cysH (BZ21_4144).
4. Sulfite <=> Hydrogen sulfide. Hydrogen sulfide + 3 NADP+ + 3 H2O <=> Sulfite + 3 NADPH + 3 H+ (R00858, EC 1.8.1.2). Catalysed by sulfite reductase (NADPH) flavoprotein alpha-component: BZ21_4142; sulfite reductase (NADPH) hemoprotein beta-component: cysI (BZ21_4143).

## Cysteine biosynthesis, serine => cysteine (module M00021, complete in this genome)
1. L-Serine => O-Acetyl-L-serine. L-Serine + Acetyl-CoA <=> O-Acetyl-L-serine + CoA (R00586, EC 2.3.1.30). Catalysed by serine O-acetyltransferase: cysE (BZ21_3408).
2. O-Acetyl-L-serine + Hydrogen sulfide => L-Cysteine. O-Acetyl-L-serine + Hydrogen sulfide <=> L-Cysteine + Acetate (R00897, EC 2.5.1.47). Catalysed by cysteine synthase: cysK (BZ21_2019), BZ21_213.

## Further reactions
* 3'-Phosphoadenylyl sulfate => Adenylyl sulfate. 3'-Phosphoadenylyl sulfate + H2O <=> Adenylyl sulfate + Orthophosphate (R00508, EC 3.1.3.7). Catalysed by 3'(2'), 5'-bisphosphate nucleotidase: cysQ (BZ21_3821).
* O-Succinyl-L-homoserine + Hydrogen sulfide => Succinate + L-Homocysteine. O-Succinyl-L-homoserine + Hydrogen sulfide <=> L-Homocysteine + Succinate (R01288, EC 2.5.1.48). Catalysed by cystathionine gamma-synthase: metB (BZ21_3447).
* Dimethyl sulfoxide => Dimethyl sulfide. Dimethyl sulfide + Menaquinone + H2O <=> Dimethyl sulfoxide + Menaquinol (R09501, EC 1.8.5.3). Catalysed by anaerobic dimethyl sulfoxide reductase subunit A: BZ21_1986, dmsA (BZ21_8); anaerobic dimethyl sulfoxide reductase subunit B: dmsB (BZ21_1987), dmsB (BZ21_9); anaerobic dimethyl sulfoxide reductase subunit C: BZ21_10, BZ21_1988.
* Thiosulfate => Sulfite. Thiosulfate + Cyanide ion <=> Sulfite + Thiocyanate (R01931, EC 2.8.1.1). Catalysed by thiosulfate/3-mercaptopyruvate sulfurtransferase: BZ21_504; thiosulfate sulfurtransferase: glpE (BZ21_3111).
* L-Homoserine => O-Succinyl-L-homoserine. Succinyl-CoA + L-Homoserine <=> CoA + O-Succinyl-L-homoserine (R01777, EC 2.3.1.46). Catalysed by homoserine O-succinyltransferase/O-acetyltransferase: metA (BZ21_2980).
* Taurine => Sulfite. Taurine + 2-Oxoglutarate + Oxygen <=> Sulfite + Aminoacetaldehyde + Succinate + CO2 (R05320, EC 1.14.11.17). Catalysed by taurine dioxygenase: tauD (BZ21_3051).
* Alkanesulfonate => Sulfite. Alkanesulfonate + Reduced FMN + Oxygen <=> Aldehyde + FMN + Sulfite + H2O (R07210, EC 1.14.14.5). Catalysed by FMN reductase: ssuE (BZ21_2934); alkanesulfonate monooxygenase: ssuD (BZ21_2932).
* Methanesulfonic acid => Sulfite. Methanesulfonic acid + Reduced FMN + Oxygen <=> FMN + Sulfite + H2O + Formaldehyde (R10206, EC 1.14.14.34, 1.14.14.5). Catalysed by FMN reductase: ssuE; alkanesulfonate monooxygenase: ssuD.

## Other genes on the map
* BZ21_2040: sulfate ABC transporter, sulfate-binding family protein [K02048]
* sbp (BZ21_3418): sulfate-binding protein [K23163]
* cysT (BZ21_2039): sulfate ABC transporter, permease protein CysT [K02046]
* cysW (BZ21_2038): sulfate ABC transporter, permease protein CysW [K02047]
* cysA (BZ21_2037): sulfate ABC transporter, ATP-binding family protein [K02045; EC 7.3.2.3]
* tauA (BZ21_3054): taurine ABC transporter, periplasmic binding protein [K15551]
* BZ21_3052: binding--dependent transport system inner membrane component family protein [K15552]
* BZ21_3053: ABC transporter family protein [K10831; EC 7.6.2.7]
* BZ21_2933: putative aliphatic sulfonates-binding protein [K15553]
* BZ21_2931: binding--dependent transport system inner membrane component family protein [K15554]
* BZ21_2930: ABC transporter family protein [K15555; EC 7.6.2.14]

## Modules complete in this genome
* Cysteine biosynthesis, serine => cysteine (M00021)
* Assimilatory sulfate reduction, sulfate => H2S (M00176)
